Cardiolipin Biosynthesis CL(i-13:0/17:0/18:2(9Z,11Z)/23:0) (SMP0665383)

Organism: Rattus norvegicus
Category: Metabolite Pathway / Metabolic
Propagated by homology from SMP0224871

Description:
Cardiolipin (CL) is an important component of the inner mitochondrial membrane where it constitutes about 20% of the total lipid composition. It is essential for the optimal function of numerous enzymes that are involved in mitochondrial energy metabolism (Wikipedia). Cardiolipin biosynthesis occurs mainly in the mitochondria, but there also exists an alternative synthesis route for CDP-diacylglycerol that takes place in the endoplasmic reticulum. This second route may supplement this pathway. All membrane-localized enzymes are coloured dark green in the image. First, dihydroxyacetone phosphate (or glycerone phosphate) from glycolysis is used by the cytosolic enzyme glycerol-3-phosphate dehydrogenase [NAD(+)] to synthesize sn-glycerol 3-phosphate. Second, the mitochondrial outer membrane enzyme glycerol-3-phosphate acyltransferase esterifies an acyl-group to the sn-1 position of sn-glycerol 3-phosphate to form 1-acyl-sn-glycerol 3-phosphate (lysophosphatidic acid or LPA). Third, the enzyme 1-acyl-sn-glycerol-3-phosphate acyltransferase converts LPA into phosphatidic acid (PA or 1,2-diacyl-sn-glycerol 3-phosphate) by esterifying an acyl-group to the sn-2 position of the glycerol backbone. PA is then transferred to the inner mitochondrial membrane to continue cardiolipin synthesis. Fourth, magnesium-dependent phosphatidate cytidylyltransferase catalyzes the conversion of PA into CDP-diacylglycerol. Fifth, CDP-diacylglycerol--glycerol-3-phosphate 3-phosphatidyltransferase synthesizes phosphatidylglycerophosphate (PGP). Sixth, phosphatidylglycerophosphatase and protein-tyrosine phosphatase dephosphorylates PGP to form phosphatidylglycerol (PG). Last, cardiolipin synthase catalyzes the synthesis of cardiolipin by transferring a phosphatidyl group from a second CDP-diacylglycerol to PG. It requires a divalent metal cation cofactor.

References:
PMID 15057822, PMID 22673903, PMID 15489334, PMID 15632090